KBase model GCF_000321415.2: Folate biosynthesis
Organism: Thioalkalivibrio nitratireducens DSM 14787
13 reactions and 11 genes.
The model file names no subsystems; reactions are grouped by the subsystem or pathway that their identifiers have in BiGG, VMH, KEGG or MetaCyc, so a group may be only a fragment of its pathway.

1. chorismate:L-glutamine aminotransferase, EC 2.6.1.85
   L-Glutamine + Chorismate <-> L-Glutamate + ADC  (cytosol)
   Genes: (TVNIR_RS01990 and TVNIR_RS01660) or TVNIR_RS01660 or TVNIR_RS07450
   KEGG R01716

2. 7,8-dihydropteroate:L-glutamate ligase (ADP-forming), EC 6.3.2.12, 6.3.2.17
   ATP + L-Glutamate + Dihydropteroate -> ADP + Phosphate + H+ + Dihydrofolate  (cytosol)
   Genes: TVNIR_RS05695
   KEGG R02237

3. Tetrahydrofolate:L-glutamate gamma-ligase (ADP-forming), EC 6.3.2.17
   ATP + L-Glutamate + Tetrahydrofolate -> ADP + Phosphate + H+ + THF-L-glutamate  (cytosol)
   Genes: TVNIR_RS05695
   KEGG R00942

4. 4-amino-4-deoxychorismate pyruvate-lyase, EC 4.1.3.38
   ADC -> Pyruvate + H+ + ABEE  (cytosol)
   Genes: TVNIR_RS07455
   KEGG R05553

5. 2-amino-4-hydroxy-6-hydroxymethyl-7,8-dihydropteridine-diphosphate:4-aminobenzoate 2-amino-4-hydroxydihydropteridine-6-methenyltransferase, EC 2.5.1.15
   ABEE + 2-Amino-4-hydroxy-6-hydroxymethyl-7-8-dihydropteridinediphosphate -> PPi + H+ + Dihydropteroate  (cytosol)
   Genes: TVNIR_RS14780
   KEGG R03067

6. 2-amino-4-hydroxy-6-hydroxymethyl-7,8-dihydropteridine:4-aminobenzoate 2-amino-4-hydroxydihydropteridine-6-methenyltransferase, EC 2.5.1.15
   ABEE + 6-hydroxymethyl dihydropterin <-> H2O + Dihydropteroate  (cytosol)
   Genes: TVNIR_RS14780
   KEGG R03066

7. GTP 8,9-hydrolase, EC 3.5.4.16
   H2O + GTP -> Formamidopyrimidine nucleoside triphosphate  (cytosol)
   Genes: TVNIR_RS11335
   KEGG R00428

8. formamidopyrimidine nucleoside triphosphate amidohydrolase, EC 3.5.4.16
   H2O + Formamidopyrimidine nucleoside triphosphate <-> Formate + H+ + 2,5-Diaminopyrimidine nucleoside triphosphate  (cytosol)
   Genes: TVNIR_RS11335
   KEGG R05046

9. 2,5-Diaminopyrimidine nucleoside triphosphate mutase, EC 3.5.4.16
   2,5-Diaminopyrimidine nucleoside triphosphate <-> 2,5-Diamino-6-(5'-triphosphoryl-3',4'-trihydroxy-2'-oxopentyl)- amino-4-oxopyrimidine  (cytosol)
   Genes: TVNIR_RS11335
   KEGG R05048

10. 2-Amino-4-hydroxy-6-(erythro-1,2,3-trihydroxypropyl) dihydropteridine triphosphate hydrolase, EC 3.5.4.16
   2,5-Diamino-6-(5'-triphosphoryl-3',4'-trihydroxy-2'-oxopentyl)- amino-4-oxopyrimidine -> H2O + 7,8-Dihydroneopterin 3'-triphosphate  (cytosol)
   Genes: TVNIR_RS11335
   KEGG R04639

11. 2-Amino-4-hydroxy-6-(erythro-1,2,3-trihydroxypropyl) dihydropteridine triphosphate phosphohydrolase (alkaline optimum), EC 3.1.3.1
   3 H2O + 7,8-Dihydroneopterin 3'-triphosphate -> 3 Phosphate + 3 H+ + Dihydroneopterin  (cytosol)
   Genes: TVNIR_RS16420
   KEGG R04620

12. 2-amino-4-hydroxy-6-(D-erythro-1,2,3-trihydroxypropyl)-7,8-dihydropteridine glycolaldehyde-lyase, EC 4.1.2.25
   Dihydroneopterin <-> Glycolaldehyde + 6-hydroxymethyl dihydropterin  (cytosol)
   Genes: TVNIR_RS02000
   KEGG R03504

13. ATP:2-amino-4-hydroxy-6-hydroxymethyl-7,8-dihydropteridine 6'-pyrophosphotransferase, EC 2.7.6.3
   ATP + 6-hydroxymethyl dihydropterin <-> AMP + H+ + 2-Amino-4-hydroxy-6-hydroxymethyl-7-8-dihydropteridinediphosphate  (cytosol)
   Genes: TVNIR_RS13325 and TVNIR_RS02005
   KEGG R03503